Published model iAbaylyiV4: toluene degradation IV (aerobic) (via catechol)
Organism: Acinetobacter baylyi ADP1
1 reaction and 2 genes.
The model file names no subsystems; reactions are grouped by the subsystem or pathway that their identifiers have in BiGG, VMH, KEGG or MetaCyc, so a group may be only a fragment of its pathway.

- benzyl alcohol + nad ⇌ benzaldehyde + nadh in the cytosol. benzyl alcohol dehydrogenase, encoded by areB or ACIAD_RS07235.